One subsystem of Pseudomonas aeruginosa UCBPP-PA14 Glycans (ccomee/python-file), a genome-scale metabolic model of Pseudomonas aeruginosa UCBPP-PA14: 6 reactions and 12 genes.

1. Succinyl-CoA synthetase (ADP-forming), EC 6.2.1.4, 6.2.1.5
   ADP + Phosphate + Succinyl-CoA => ATP + CoA + Succinate  (cytosol)
   Genes: sucC [PA14_43950] and sucD [PA14_43940]
   Rhea 17661, 17662; KEGG R00405; MetaNetX MNXR4958

2. Acetyl-CoA carboxylase, EC 6.4.1.2
   ATP + Acetyl-CoA + H2CO3 => ADP + Phosphate + H+ + Malonyl-CoA  (cytosol)
   Genes: accA [PA14_17270] and accB [PA14_64100] and accC [PA14_64110] and accD [PA14_23860]
   Rhea 11308, 11309; KEGG R00742; MetaNetX MNXR358

3. Propanoate:CoA ligase (AMP-forming), EC 6.2.1.1, 6.2.1.17
   ATP + Propionate => PPi + Propionyladenylate  (cytosol)
   Genes: acsB [PA14_62630] or acsA [PA14_52800] or acsL [PA14_18150] or PA14_31500
   KEGG R01354

4. Propinol adenylate:CoA ligase (AMP-forming), EC 6.2.1.1, 6.2.1.17
   CoA + Propionyladenylate => AMP + Propionyl-CoA  (cytosol)
   Genes: acsB [PA14_62630] or acsA [PA14_52800] or acsL [PA14_18150] or PA14_31500
   KEGG R00926

5. Phosphate acetyltransferase, EC 2.3.1.8
   Phosphate + Propionyl-CoA => CoA + Propionyl phosphate  (cytosol)
   Genes: pta [PA14_53480]
   Rhea 28046, 28047; KEGG R00921; MetaNetX MNXR4501
   Note: LJD 2/3/20 - opened reaction bounds

6. Propionate kinase, EC 2.7.2.1, 2.7.2.15
   ADP + Propionyl phosphate => ATP + H+ + Propionate  (cytosol)
   Genes: ackA [PA14_53470]
   Rhea 23148, 23149; KEGG R01353; MetaNetX MNXR4375
   Note: LJD 2/3/20 - opened reaction bounds. No KEGG PA14 evidence for 2.7.2.15 but is evidence for 2.7.2.1

Subsystem: Propanoate metabolism